One subsystem of AGORA2 Staphylococcus epidermidis NIH05005, a genome-scale metabolic model of Staphylococcus epidermidis NIH05005, version 2.01: 22 reactions and 32 genes.

- L-aspartate + ATP => 4-Phospho-L-aspartate + ADP in the cytosol. aspartate kinase, irreversible, encoded by 979220.3.455.peg or 979220.3.774.peg.
- L-Aspartate 4-semialdehyde + Nicotinamide adenine dinucleotide phosphate + hydrogenphosphate <=> 4-Phospho-L-aspartate + proton + Nicotinamide adenine dinucleotide phosphate - reduced in the cytosol. aspartate-semialdehyde dehydrogenase (EC 1.2.1.11), encoded by 979220.3.456_2.peg.
- Choline + Nicotinamide adenine dinucleotide => betaine aldehyde + proton + Nicotinamide adenine dinucleotide - reduced in the cytosol. choline dehydrogenase (EC 1.1.1.-, 1.1.1.1), encoded by HMPREF9974_RS06560 or (WP_002484496.1 or WP_000857159.1 or HMPREF9974_RS00190 or HMPREF9974_RS11285 or HMPREF9974_RS10525).
- betaine aldehyde + Water + Nicotinamide adenine dinucleotide => glycine betaine + 2 proton + Nicotinamide adenine dinucleotide - reduced in the cytosol. betaine-aldehyde dehydrogenase (EC 1.2.1.8), encoded by HMPREF9974_RS06555.
- betaine aldehyde + Water + Nicotinamide adenine dinucleotide phosphate => glycine betaine + 2 proton + Nicotinamide adenine dinucleotide phosphate - reduced in the cytosol. betaine-aldehyde dehydrogenase (EC 1.2.1.8), encoded by HMPREF9974_RS06555.
- proton + 3-hydroxypyruvate + Nicotinamide adenine dinucleotide - reduced <=> D-glycerate + Nicotinamide adenine dinucleotide in the cytosol. glycerate dehydrogenase (EC 1.1.1.29), encoded by (HMPREF9974_RS05065 or HMPREF9974_RS01990) or (HMPREF9974_RS01990 or HMPREF9974_RS05065) or WP_002477137.1 or (HMPREF9974_RS05065 or HMPREF9974_RS01990).
- proton + 3-hydroxypyruvate + Nicotinamide adenine dinucleotide phosphate - reduced <=> D-glycerate + Nicotinamide adenine dinucleotide phosphate in the cytosol. Glycerate dehydrogenase (NADP) (EC 1.1.1.79, 1.1.1.81), encoded by (HMPREF9974_RS05065 or HMPREF9974_RS01990) or (HMPREF9974_RS01990 or HMPREF9974_RS05065).
- L-homoserine + Nicotinamide adenine dinucleotide <=> L-Aspartate 4-semialdehyde + proton + Nicotinamide adenine dinucleotide - reduced in the cytosol. homoserine dehydrogenase (NADH) (EC 1.1.1.3), encoded by 979220.3.773.peg.
- L-homoserine + Nicotinamide adenine dinucleotide phosphate <=> L-Aspartate 4-semialdehyde + proton + Nicotinamide adenine dinucleotide phosphate - reduced in the cytosol. homoserine dehydrogenase (NADPH) (EC 1.1.1.3), encoded by 979220.3.773.peg.
- ATP + L-homoserine => ADP + proton + O-phosphonato-L-homoserine(2-) in the cytosol. homoserine kinase (EC 2.7.1.39), encoded by 979220.3.771_6.peg.
- Water + O-phosphonato-L-homoserine(2-) => hydrogenphosphate + L-threonine in the cytosol. Threonine Synthase (EC 4.2.3.1), encoded by 979220.3.772.peg.
- L-threonine => Acetaldehyde + Glycine in the cytosol. Threonine aldolase, encoded by 979220.3.788.peg.
- Glycine + proton + Lipoylprotein => S-Aminomethyldihydrolipoylprotein + Carbon dioxide in the cytosol. glycine-cleavage complex (EC 1.4.4.2), encoded by HMPREF9974_RS08850 or HMPREF9974_RS08845.
- S-Aminomethyldihydrolipoylprotein + 5,6,7,8-Tetrahydrofolate => Dihydrolipolprotein + 5,10-Methylenetetrahydrofolate + Ammonium in the cytosol. glycine cleavage complex (EC 2.1.2.10), encoded by (HMPREF9974_RS01875 and HMPREF9974_RS08840) or (HMPREF9974_RS10135 or purN [WP_001831672.1]).
- Dihydrolipolprotein + Nicotinamide adenine dinucleotide => proton + Lipoylprotein + Nicotinamide adenine dinucleotide - reduced in the cytosol. glycine-cleavage complex (EC 1.8.1.4), encoded by (merA [WP_002484563.1] or HMPREF9974_RS00255) or (unknown gene and HMPREF9974_RS01875) or (HMPREF9974_RS08845 and HMPREF9974_RS01875 and HMPREF9974_RS08850).
- L-serine + 5,6,7,8-Tetrahydrofolate <=> Glycine + Water + 5,10-Methylenetetrahydrofolate in the cytosol. Glycine Hydroxymethyltransferase, Reversible (EC 2.1.2.1), encoded by 979220.3.1801.peg.
- Nicotinamide adenine dinucleotide + L-threonine => L-2-amino-3-oxobutanoic acid + proton + Nicotinamide adenine dinucleotide - reduced in the cytosol. L-threonine dehydrogenase (EC 1.1.1.103), encoded by 979220.3.390.peg.
- L-threonine => 2-Oxobutanoate + Ammonium in the cytosol. L-Threonine Deaminase (EC 4.3.1.19), encoded by 979220.3.1684_3.peg.
- 3-Phospho-D-glycerate + Nicotinamide adenine dinucleotide <=> 3-phosphonatooxypyruvate(3-) + proton + Nicotinamide adenine dinucleotide - reduced in the cytosol. 3-Phospho-D-glycerateNAD+ 2-oxidoreductase (EC 1.1.1.95), encoded by 979220.3.2242.peg.
- 3-phosphonatooxypyruvate(3-) + L-glutamate => 2-Oxoglutarate + O-Phospho-L-serine in the cytosol. Phosphoserine Transaminase (EC 2.6.1.52), encoded by 979220.3.1697_3.peg.
- Water + O-Phospho-L-serine => hydrogenphosphate + L-serine in the cytosol. Phosphoserine Phosphatase (L-Serine) (EC 3.1.3.3), encoded by 979220.3.1699_4.peg.
- Hydrogen sulfide + L-serine => L-cysteine + Water in the cytosol. L-Serine hydro-lyase (adding homocysteine), encoded by HMPREF9974_RS04850.

Genes: 979220.3.456_2.peg, 979220.3.455.peg, 979220.3.774.peg, HMPREF9974_RS06555, HMPREF9974_RS06560, WP_002484496.1, WP_000857159.1, HMPREF9974_RS00190, HMPREF9974_RS11285, HMPREF9974_RS10525, HMPREF9974_RS04850, HMPREF9974_RS08850, HMPREF9974_RS08845, HMPREF9974_RS01875, HMPREF9974_RS08840, HMPREF9974_RS10135, purN, merA, HMPREF9974_RS00255, 979220.3.1801.peg, HMPREF9974_RS05065, HMPREF9974_RS01990, WP_002477137.1, 979220.3.773.peg, 979220.3.771_6.peg, 979220.3.2242.peg, 979220.3.1697_3.peg, 979220.3.1699_4.peg, 979220.3.788.peg, 979220.3.390.peg, 979220.3.1684_3.peg, 979220.3.772.peg

Subsystem: Glycine, serine, alanine, and threonine metabolism